AGORA2 Streptococcus mutans TCI 294: Valine, leucine, and isoleucine metabolism
Organism: Streptococcus mutans TCI 294
26 reactions and 24 genes.

- (R)-2,3-Dihydroxy-3-methylpentanoate + NADP+ <=> (R)-3-Hydroxy-3-methyl-2-oxopentanoate + H+ + NADPH in the cytosol. (R)-2,3-Dihydroxy-3-methylpentanoate:NADP+ oxidoreductase (EC 1.1.1.86), encoded by (ilvC or KCE_RS0101015) or (ilvC or KCE_RS0101015).
- (S)-2-Aceto-2-hydroxybutanoate <=> (R)-3-Hydroxy-3-methyl-2-oxopentanoate in the cytosol. (S)-2-Aceto-2-hydroxybutanoate isomerase (EC 1.1.1.86, 5.4.99.3), encoded by (KCE_RS0101015 or ilvC) or (ilvC or KCE_RS0101015).
- 2 isobutyryl-CoA(4-) + O2 => 2 2-Methylprop-2-enoyl-CoA + 2 H2O in the cytosol. acyl-CoA dehydrogenase (Isobutiryl-CoA) (EC 1.3.8.1), encoded by KCE_RS0104295.
- (R)-2,3-Dihydroxy-3-methylbutanoate => 3-methyl-2-oxobutanoate + H2O in the cytosol. dihydroxy-acid dehydratase (2,3-dihydroxy-3-methylbutanoate) (EC 4.2.1.9), encoded by KCE_RS0109500 or WP_002262431.1.
- 3-Carboxy-3-hydroxy-4-methylpentanoate + CoA + H+ <=> 3-methyl-2-oxobutanoate + Acetyl-CoA + H2O in the cytosol. 3-methyl-2-oxobutanoate synthase (EC 2.3.3.13, 4.1.3.12), encoded by KCE_RS0106180 or I6L88_RS02730.
- 2-Oxoglutarate + L-valine <=> 3-methyl-2-oxobutanoate + L-glutamate in the cytosol. Valine Transaminase (EC 2.6.1.42, 2.6.1.6), encoded by KCE_RS0105435.
- 2-Oxoglutarate + L-isoleucine <=> 3-methyl-2-oxopentanoate + L-glutamate in the cytosol. Isoleucine Transaminase (EC 2.6.1.42), encoded by KCE_RS0105435.
- 3-methyl-2-oxopentanoate + CoA + NAD+ => 2-methylbutanoyl-CoA(4-) + CO2 + NADH in the cytosol. 2-oxoisovalerate dehydrogenase (acylating; 3-methyl-2-oxopentanoate) (EC 1.2.1.25), no gene assigned.
- 2 2-methylbutanoyl-CoA(4-) + O2 => 2 2-methylcrotonoyl-CoA(4-) + 2 H2O in the cytosol. (S)-2-methylbutanoyl-CoA:oxygen 2,3-oxidoreductase (EC 1.3.8.1), encoded by KCE_RS0104295.
- 2-Oxoglutarate + L-leucine <=> 4-methyl-2-oxopentanoate + L-glutamate in the cytosol. Leucine Transaminase (EC 2.6.1.42, 2.6.1.6, 2.6.1.67), encoded by KCE_RS0105435.
- 4-methyl-2-oxopentanoate + CoA + NAD+ <=> CO2 + Isovaleryl-CoA + NADH in the cytosol. 2-oxoisovalerate dehydrogenase (acylating; 4-methyl-2-oxopentaoate) (EC 1.2.1.25), no gene assigned.
- (R)-2,3-Dihydroxy-3-methylpentanoate => 3-methyl-2-oxopentanoate + H2O in the cytosol. Dihydroxy-acid dehydratase (2,3-dihydroxy-3-methylpentanoate) (EC 4.2.1.9), encoded by KCE_RS0109500 or WP_002262431.1.
- D-erythro-3-Methylmalate + NAD+ => 2-Oxobutanoate + CO2 + NADH in the cytosol. (2R,3S)-3-methylmalate:NAD+ oxidoreductase, encoded by KCE_RS0106175 or WP_019316511.1 or WP_019321275.1.
- 2-Oxobutanoate + Hydroxy ethyl Thiamin diphosphate <=> (S)-2-Aceto-2-hydroxybutanoate + Thiamine diphosphate in the cytosol. (S)-2-Aceto-2-hydroxybutanoate pyruvate-lyase (carboxylating) (EC 2.2.1.6), encoded by ((ilvN or KCE_RS0101010) and KCE_RS0101005) or (WP_019804322.1 or I6L88_RS07820).
- H+ + Pyruvate + Thiamine diphosphate => CO2 + Hydroxy ethyl Thiamin diphosphate in the cytosol. pyruvatethiamin diphosphate acetaldehydetransferase (EC 2.2.1.6), encoded by (KCE_RS0101005 and (ilvN or KCE_RS0101010)) or KCE_RS0106460 or (KCE_RS0106325 and KCE_RS0106320) or (WP_019804322.1 or I6L88_RS07820).
- (S)-2-Acetolactate + Thiamine diphosphate <=> Hydroxy ethyl Thiamin diphosphate + Pyruvate in the cytosol. 2-Acetolactate pyruvate-lyase (carboxylating) (EC 2.2.1.6), encoded by (KCE_RS0101005 and (KCE_RS0101010 or ilvN)) or KCE_RS0106460 or (I6L88_RS07820 or WP_019804322.1).
- H+ + 2 Pyruvate => (S)-2-Acetolactate + CO2 in the cytosol. acetolactate synthase (EC 2.2.1.6), encoded by I6L88_RS07820 or WP_019804322.1.
- (S)-2-Acetolactate <=> 2-Oxo-3-hydroxyisovalerate in the cytosol. (S)-2-Acetolactate isomerase (EC 5.4.99.3, 1.1.1.86), encoded by KCE_RS0101015 or ilvC.
- (R)-2,3-Dihydroxy-3-methylbutanoate + NADP+ <=> 2-Oxo-3-hydroxyisovalerate + H+ + NADPH in the cytosol. ketol-acid reductoisomerase (2,3-dihydroxy-3-methylbutanoate) (EC 1.1.1.86), encoded by (KCE_RS0101015 or ilvC) or (ilvC or KCE_RS0101015).
- (R)-2,3-Dihydroxy-3-methylbutanoate + NADP+ <=> (S)-2-Acetolactate + H+ + NADPH in the cytosol. ketol-acid reductoisomerase (2,3-dihydroxy-3-methylbutanoate) (EC 1.1.1.86), encoded by (ilvC or KCE_RS0101015) or (ilvC or KCE_RS0101015).
- S-Acetyldihydrolipoamide + Thiamine diphosphate => Hydroxy ethyl Thiamin diphosphate + lipoamide in the cytosol. Lipoamide synthase (EC 1.2.4.1), encoded by KCE_RS0106325 and KCE_RS0106320.
- 3-Carboxy-2-hydroxy-4-methylpentanoate + NAD+ <=> 3-Carboxy-4-methyl-2-oxopentanoate + H+ + NADH in the cytosol. 3-isopropylmalate dehydrogenase (EC 1.1.1.85), encoded by (WP_019321275.1 or KCE_RS0106175 or WP_019316511.1) or (KCE_RS0106175 or WP_019316511.1 or WP_019321275.1).
- 3-Carboxy-4-methyl-2-oxopentanoate + H+ => 4-methyl-2-oxopentanoate + CO2 in the cytosol. 2-Oxo-4-methyl-3-carboxypentanoate decarboxylation (EC 1.1.1.85), encoded by WP_019321275.1 or WP_019316511.1 or KCE_RS0106175.
- 3-Carboxy-2-hydroxy-4-methylpentanoate <=> 2-Isopropylmaleate + H2O in the cytosol. 3-isopropylmalate dehydratase (EC 4.2.1.33), encoded by (KCE_RS0106165 or leuD) or (WP_019321274.1 or KCE_RS0106170) or ((KCE_RS0106170 or WP_019321274.1) and (leuD or KCE_RS0106165)).
- 2-Isopropylmaleate + H2O <=> 3-Carboxy-3-hydroxy-4-methylpentanoate in the cytosol. 2-isopropylmalate hydratase (EC 4.2.1.33), encoded by (KCE_RS0106165 or leuD) or (WP_019321274.1 or KCE_RS0106170) or ((leuD or KCE_RS0106165) and (WP_019321274.1 or KCE_RS0106170)).
- L-erythro-3-Methylmalyl-CoA <=> H2O + H+ + Mesaconyl-CoA in the cytosol. (2R,3S)-2-methylmalyl-CoA hydro-lyase (2-methylfumaryl-CoA-forming), encoded by WP_002266868.1.

Genes: ilvC, KCE_RS0101015, KCE_RS0106180, I6L88_RS02730, ilvN, KCE_RS0101010, KCE_RS0101005, WP_019804322.1, I6L88_RS07820, KCE_RS0106460, KCE_RS0106325, KCE_RS0106320, KCE_RS0104295, KCE_RS0109500, WP_002262431.1, KCE_RS0105435, KCE_RS0106175, WP_019316511.1, WP_019321275.1, KCE_RS0106165, leuD, WP_019321274.1, KCE_RS0106170, WP_002266868.1